Fructose and mannose metabolism in Candidatus Gastranaerophilales bacterium HUM_7
Subsystem of 1916228.0 (lanl/friendlyNets), a genome-scale metabolic model of Candidatus Gastranaerophilales bacterium HUM_7. It holds 3 reactions and 2 genes.
The model file names no subsystems; reactions are grouped by the subsystem or pathway that their identifiers have in BiGG, VMH, KEGG or MetaCyc, so a group may be only a fragment of its pathway.

1. GTP:alpha-D-mannose-1-phosphate guanylyltransferase (rxn00641_c0), EC 2.7.7.13
   GTP + D-Mannose1-phosphate → GDP-mannose + PPi  (cytosol)
   Genes: DAA91360.1

2. D-Fructose 1-phosphate D-glyceraldehyde-3-phosphate-lyase (rxn01870_c0), EC 4.1.2.13
   D-fructose-1-phosphate ⇌ D-Glyceraldehyde + Glycerone-phosphate  (cytosol)
   Genes: DAA92034.1

3. GDP:D-mannose-1-phosphate guanylyltransferase (rxn00640_c0), EC 2.7.7.22
   GDP + D-Mannose1-phosphate → Phosphate + GDP-mannose  (cytosol)
   Genes: DAA91360.1

Genes: DAA91360.1, DAA92034.1